# Flagellar assembly - Acinetobacter baumannii BJAB07104
KEGG pathway abj02040
Organism: Acinetobacter baumannii BJAB07104 (Prokaryotes > Bacteria > other Gammaproteobacteria > Acinetobacter)
Projected from a reference pathway through KEGG orthologs, so not all of it need apply to this organism.
Class: Cellular Processes > Cell motility

Genes
BJAB07104_03051: DNA-directed RNA polymerase, sigma subunit (sigma70/sigma32) [K03086]
BJAB07104_00676: DNA-directed RNA polymerase specialized sigma subunit, sigma54-like protein [K03092]
